Cofactor and Prosthetic Group Biosynthesis in an organism or community that the file does not name
Subsystem of SRR9206405.asm1 (Gibbons-Lab/2021_microbiome_course_data), a genome-scale metabolic model of an organism or community that the file does not name. It holds 123 reactions and 101 genes.
The model file names no subsystems; reactions are grouped by the subsystem or pathway that their identifiers have in BiGG, VMH, KEGG or MetaCyc, so a group may be only a fragment of its pathway.

1. 4-amino-4-deoxychorismate synthase (ADCS), EC 2.6.1.85
   Chorismate + L-Glutamine → 4-amino-4-deoxychorismate + L-Glutamate  (cytosol)
   Genes: k141_53_17 or k141_53_18 or (k141_44_85 and k141_53_18) or (k141_53_17 and k141_53_18)
   Rhea 11672, 11673; KEGG R01716; MetaNetX MNXR95440

2. 4-aminobenzoate synthase (ADCL), EC 4.1.3.38
   4-amino-4-deoxychorismate → 4-Aminobenzoate + H+ + Pyruvate  (cytosol)
   Genes: k141_11_22 or k141_44_85 or k141_53_18
   Rhea 16201, 16202; KEGG R05553; MetaNetX MNXR95436

3. Dihydropteroate synthase (DHPS2), EC 2.5.1.15
   4-Aminobenzoate + 6-hydroxymethyl-dihydropterin pyrophosphate → Dihydropteroate + Diphosphate  (cytosol)
   Genes: k141_71_50
   Rhea 19949, 19950; KEGG R03067; MetaNetX MNXR140085

4. Dihydrofolate synthase (DHFS), EC 6.3.2.12, 6.3.2.17
   ATP + Dihydropteroate + L-Glutamate → ADP + 7,8-Dihydrofolate + H+ + Phosphate  (cytosol)
   Genes: k141_51_14
   Rhea 23584, 23585; KEGG R02237; MetaNetX MNXR140043

5. Dihydrofolate reductase (DHFR), EC 1.5.1.3
   7,8-Dihydrofolate + H+ + NADPH ⇌ NADP+ + 5,6,7,8-Tetrahydrofolate  (cytosol)
   Genes: k141_14_84 or k141_14_85 or k141_68_2
   Rhea 15009, 15010; KEGG R00939; MetaNetX MNXR97401

6. 1-deoxy-D-xylulose 5-phosphate synthase (DXPS), EC 2.2.1.7
   Glyceraldehyde 3-phosphate + H+ + Pyruvate → CO2 + 1-deoxy-D-xylulose 5-phosphate  (cytosol)
   Genes: k141_45_48
   Rhea 12605, 12606; KEGG R05636; MetaNetX MNXR97831

7. 1-deoxy-D-xylulose reductoisomerase (DXPRIi), EC 1.1.1.267
   1-deoxy-D-xylulose 5-phosphate + H+ + NADPH → 2-C-methyl-D-erythritol 4-phosphate + NADP+  (cytosol)
   Genes: k141_14_116
   Rhea 13717, 13718; KEGG R05688; MetaNetX MNXR97830

8. 2-C-methyl-D-erythritol 4-phosphate cytidylyltransferase (MEPCT), EC 2.7.7.60
   2-C-methyl-D-erythritol 4-phosphate + CTP + H+ → 4-(cytidine 5'-diphospho)-2-C-methyl-D-erythritol + Diphosphate  (cytosol)
   Genes: k141_65_7 or k141_77_101
   Rhea 13429, 13430; KEGG R05633; MetaNetX MNXR96807

9. 4-(cytidine 5'-diphospho)-2-C-methyl-D-erythritol kinase (CDPMEK), EC 2.7.1.148
   4-(cytidine 5'-diphospho)-2-C-methyl-D-erythritol + ATP → 2-phospho-4-(cytidine 5'-diphospho)-2-C-methyl-D-erythritol + ADP + H+  (cytosol)
   Genes: k141_9_56
   Rhea 18437, 18438; KEGG R05634; MetaNetX MNXR96558

10. 2-C-methyl-D-erythritol 2,4-cyclodiphosphate synthase (MECDPS), EC 4.6.1.12
   2-phospho-4-(cytidine 5'-diphospho)-2-C-methyl-D-erythritol → 2-C-methyl-D-erythritol 2,4-cyclodiphosphate + CMP  (cytosol)
   Genes: k141_77_101
   Rhea 23864, 23865; KEGG R05637; MetaNetX MNXR101424

11. 2C-methyl-D-erythritol 2,4 cyclodiphosphate dehydratase (MECDPDH2)
   2-C-methyl-D-erythritol 2,4-cyclodiphosphate + NADH → 1-hydroxy-2-methyl-2-(E)-butenyl 4-diphosphate + H2O + NAD+  (cytosol)
   Genes: k141_54_92
   MetaNetX MNXR101448

12. 1-hydroxy-2-methyl-2-(E)-butenyl 4-diphosphate reductase (dmpp) (DMPPS), EC 1.17.1.2
   1-hydroxy-2-methyl-2-(E)-butenyl 4-diphosphate + H+ + NADH → Dimethylallyl diphosphate + H2O + NAD+  (cytosol)
   Genes: k141_14_70 or k141_20_154
   MetaNetX MNXR97524

13. Dimethylallyltranstransferase (DMATT), EC 2.5.1.1
   Dimethylallyl diphosphate + Isopentenyl diphosphate → Geranyl diphosphate + Diphosphate  (cytosol)
   Genes: k141_14_74 or k141_8_124
   Rhea 22408, 22409; KEGG R01658; MetaNetX MNXR97512

14. Geranyltranstransferase (GRTT), EC 2.5.1.10
   Geranyl diphosphate + Isopentenyl diphosphate → Farnesyl diphosphate + Diphosphate  (cytosol)
   Genes: k141_14_74 or k141_71_93 or k141_8_124
   Rhea 19361, 19362; KEGG R02003; MetaNetX MNXR99634

15. Octaprenyl pyrophosphate synthase (OCTDPS), EC 2.5.1.90
   Farnesyl diphosphate + 5 Isopentenyl diphosphate → All-trans-Octaprenyl diphosphate + 5 Diphosphate  (cytosol)
   Genes: k141_8_124
   Rhea 27798, 27799; KEGG R09248; MetaNetX MNXR102153

16. 1,4-dihydroxy-2-naphthoate octaprenyltransferase (DHNAOT4), EC 2.5.1.74
   1,4-Dihydroxy-2-naphthoate + H+ + All-trans-Octaprenyl diphosphate → 2-Demethylmenaquinol 8 + CO2 + Diphosphate  (cytosol)
   Genes: k141_14_104
   Rhea 30099, 30100; MetaNetX MNXR97408

17. S-adenosylmethione:2-demthylmenaquinole methyltransferase (menaquinone 8) (AMMQLT8), EC 2.1.1.163
   2-Demethylmenaquinol 8 + S-Adenosyl-L-methionine → S-Adenosyl-L-homocysteine + H+ + Menaquinol 8  (cytosol)
   Genes: k141_20_54
   Rhea 30063, 30064; MetaNetX MNXR95819

18. Undecaprenyl diphosphate synthase (UDCPDPS), EC 2.5.1.31
   Farnesyl diphosphate + 8 Isopentenyl diphosphate + H+ → 8 Diphosphate + Undecaprenyl diphosphate  (cytosol)
   Genes: k141_71_93 or (k141_71_93 and k141_8_124)
   MetaNetX MNXR105043

19. 1-hydroxy-2-methyl-2-(E)-butenyl 4-diphosphate reductase (ipdp) (IPDPS), EC 1.17.1.2
   1-hydroxy-2-methyl-2-(E)-butenyl 4-diphosphate + H+ + NADH → H2O + Isopentenyl diphosphate + NAD+  (cytosol)
   Genes: k141_20_154
   MetaNetX MNXR100874

20. Pyridoxine 5'-phosphate synthase (PDX5PS)
   1-deoxy-D-xylulose 5-phosphate + NAD+ + O-Phospho-4-hydroxy-L-threonine → CO2 + 2 H2O + H+ + NADH + Pyridoxine 5'-phosphate + Phosphate  (cytosol)
   Genes: k141_20_220 or k141_65_2 or (k141_20_220 and k141_65_2)
   MetaNetX MNXR102439

21. Pyridoxine 5'-phosphate oxidase (PDX5POi), EC 1.4.3.5
   O2 + Pyridoxine 5'-phosphate → Hydrogen peroxide + Pyridoxal 5'-phosphate  (cytosol)
   Genes: k141_33_66
   Rhea 15149, 15150; KEGG R00278; MetaNetX MNXR102438

22. D-alanine transaminase (ALATA_D2)
   D-Alanine + Pyridoxal 5'-phosphate → Pyridoxamine 5'-phosphate + Pyruvate  (cytosol)
   Genes: k141_44_162
   Rhea 28562, 28563; KEGG R01147; MetaNetX MNXR95697

23. Hypothetical enyme (HYPOE), EC 3.1.3.74
   H2O + Pyridoxamine 5'-phosphate → Phosphate + Pyridoxamine  (cytosol)
   Rhea 25135, 25136; KEGG R02494; MetaNetX MNXR100763

24. Pyridoxamine kinase (PYDAMK), EC 2.7.1.35
   ATP + Pyridoxamine → ADP + H+ + Pyridoxamine 5'-phosphate  (cytosol)
   Genes: k141_31_92 or k141_44_66
   Rhea 25104, 25105; KEGG R02493; MetaNetX MNXR103357

25. Pyridoxamine 5'-phosphate oxidase (PYAM5PO), EC 1.4.3.5
   H2O + O2 + Pyridoxamine 5'-phosphate → Hydrogen peroxide + Ammonium + Pyridoxal 5'-phosphate  (cytosol)
   Genes: k141_33_66
   Rhea 15817, 15818; KEGG R00277; MetaNetX MNXR103355

26. Alanine transaminase (ALATA_L2)
   L-Alanine + Pyridoxal 5'-phosphate → Pyridoxamine 5'-phosphate + Pyruvate  (cytosol)
   Genes: k141_44_162
   Rhea 30023, 30024; MetaNetX MNXR95699

27. Pyridoxal 5-phosphate phosphatase (PYDXPP), EC 3.1.3.74
   H2O + Pyridoxal 5'-phosphate → Phosphate + Pyridoxal  (cytosol)
   Genes: k141_6_6
   Rhea 20533, 20534; KEGG R00173; MetaNetX MNXR103368

28. Pyridoxal kinase (PYDXK), EC 2.7.1.35
   ATP + Pyridoxal → ADP + H+ + Pyridoxal 5'-phosphate  (cytosol)
   Genes: k141_44_66
   Rhea 10224, 10225; KEGG R00174; MetaNetX MNXR103361

29. Pyridoxine 5-phosphate phosphatase (PDXPP), EC 3.1.3.74
   H2O + Pyridoxine 5'-phosphate → Phosphate + Pyridoxine  (cytosol)
   Genes: k141_6_6
   Rhea 25112, 25113; KEGG R01911; MetaNetX MNXR102440

30. Pyridoxine kinase (PYDXNK), EC 2.7.1.35
   ATP + Pyridoxine → ADP + H+ + Pyridoxine 5'-phosphate  (cytosol)
   Genes: k141_31_92 or k141_44_66
   Rhea 25108, 25109; KEGG R01909; MetaNetX MNXR103362

31. Thiazole phosphate synthesis (THZPSN)
   ATP + L-Cysteine + 1-deoxy-D-xylulose 5-phosphate + L-Tyrosine → 4-Hydroxy-benzyl alcohol + 4-Methyl-5-(2-phosphoethyl)-thiazole + L-Alanine + AMP + CO2 + H2O + H+ + Diphosphate  (cytosol)
   Genes: k141_35_189 or k141_75_20 or k141_9_18 or k141_9_22 or (k141_35_189 and k141_9_18) or (k141_35_189 and k141_9_22) or (k141_9_18 and k141_9_21 and k141_9_22) or (k141_9_16 and k141_9_18 and k141_9_21 and k141_9_22)
   MetaNetX MNXR104858

32. Thiamine-phosphate diphosphorylase (TMPPP), EC 2.5.1.3
   2-Methyl-4-amino-5-hydroxymethylpyrimidine diphosphate + 4-Methyl-5-(2-phosphoethyl)-thiazole + H+ → Diphosphate + Thiamin monophosphate  (cytosol)
   Genes: k141_44_66 or k141_9_17
   Rhea 22328, 22329; KEGG R03223; MetaNetX MNXR104908

33. Thiamine-phosphate kinase (TMPK), EC 2.7.4.16
   ATP + Thiamin monophosphate → ADP + Thiamine diphosphate  (cytosol)
   Genes: k141_77_172
   Rhea 15913, 15914; KEGG R00617; MetaNetX MNXR104907

34. 2-oxoglutarate decarboxylase (OXGDC2), EC 4.1.1.71
   2-Oxoglutarate + H+ + Thiamine diphosphate → CO2 + Succinate semialdehyde-thiamin diphosphate anion  (cytosol)
   Genes: k141_6_8
   MetaNetX MNXR102244

35. 2-succinyl-6-hydroxy-2,4-cyclohexadiene 1-carboxylate synthase (SHCHCS2)
   Isochorismate + Succinate semialdehyde-thiamin diphosphate anion → 2-Succinyl-6-hydroxy-2,4-cyclohexadiene-1-carboxylate + Pyruvate + Thiamine diphosphate  (cytosol)
   Genes: k141_6_8
   MetaNetX MNXR134497

36. O-succinylbenzoate-CoA synthase (SUCBZS), EC 4.2.1.113
   2-Succinyl-6-hydroxy-2,4-cyclohexadiene-1-carboxylate → H2O + O-Succinylbenzoate  (cytosol)
   Rhea 10196, 10197; KEGG R04031; MetaNetX MNXR108605

37. O-succinylbenzoate-CoA ligase (SUCBZL), EC 6.2.1.26
   ATP + CoA + O-Succinylbenzoate → AMP + Diphosphate + O-Succinylbenzoyl-CoA  (cytosol)
   Genes: k141_54_249
   Rhea 17009, 17010; KEGG R04030; MetaNetX MNXR104612

38. 1,4-dihydroxy-2-napthoyl-CoA synthase (DHNCOAS)
   H+ + O-Succinylbenzoyl-CoA → 1,4-dihydroxy-2-napthoyl-CoA + H2O  (cytosol)
   Genes: k141_6_9
   MetaNetX MNXR97412

39. 1,4-dihydroxy-2-napthoyl-CoA thioesterase (DHNCOAT)
   1,4-dihydroxy-2-napthoyl-CoA + H2O → CoA + 1,4-Dihydroxy-2-naphthoate + H+  (cytosol)
   Genes: k141_6_6
   MetaNetX MNXR97413

40. Naphthoate synthase (NPHS), EC 4.1.3.36
   O-Succinylbenzoyl-CoA → CoA + 1,4-Dihydroxy-2-naphthoate  (cytosol)
   Genes: k141_6_9
   Rhea 15525, 15526; KEGG R04150; MetaNetX MNXR102012

41. Thiamin pyrophosphatase (TDP), EC 3.6.1.-, 3.6.1.15
   H2O + Thiamine diphosphate → H+ + Phosphate + Thiamin monophosphate  (cytosol)
   Genes: k141_8_13
   Rhea 27998, 27999; KEGG R00615; MetaNetX MNXR104756

42. 8-amino-7-oxononanoate synthase (AOXSr), EC 2.3.1.47
   L-Alanine + H+ + Pimeloyl-CoA ⇌ 8-Amino-7-oxononanoate + CO2 + CoA  (cytosol)
   Genes: k141_5_5 or k141_64_24
   Rhea 20712, 20713; KEGG R03210; MetaNetX MNXR95854

43. Adenosylmethionine-8-amino-7-oxononanoate transaminase (AMAOTr), EC 2.6.1.62
   8-Amino-7-oxononanoate + S-Adenosyl-L-methionine ⇌ S-Adenosyl-4-methylthio-2-oxobutanoate + 7,8-Diaminononanoate  (cytosol)
   Genes: k141_5_6
   Rhea 16861, 16862; KEGG R03231; MetaNetX MNXR95806

44. Dethiobiotin synthase (DBTS), EC 6.3.3.3
   ATP + CO2 + 7,8-Diaminononanoate → ADP + Dethiobiotin + 3 H+ + Phosphate  (cytosol)
   Genes: k141_5_2
   Rhea 15805, 15806; KEGG R03182; MetaNetX MNXR97180

45. Biotin synthase (ala-L producing) (BTS2)
   L-Cysteine + Dethiobiotin ⇌ L-Alanine + Biotin + 2 H+  (cytosol)
   Genes: k141_5_6
   MetaNetX MNXR96341

46. Biotin synthase (BTS3r), EC 2.8.1.6
   Dethiobiotin + 2 Sulfur ⇌ Biotin + Hydrogen sulfide  (cytosol)
   Genes: k141_5_6 or k141_75_21
   MetaNetX MNXR138148

47. Biotin synthase (BTS4), EC 2.8.1.6
   S-Adenosyl-L-methionine + Dethiobiotin + Sulfur → Biotin + 5'-Deoxyadenosine + H+ + L-Methionine  (cytosol)
   Genes: k141_5_6
   MetaNetX MNXR138149

48. 5'-deoxyadenosine nuclosidase (5DOAN)
   5'-Deoxyadenosine + H2O → 5'-deoxyribose + Adenine  (cytosol)
   Rhea 29859, 29860; MetaNetX MNXR95069

49. DTBTST
   2 S-Adenosyl-L-methionine + Dethiobiotin + Sulfur → Biotin + 2 5'-Deoxyadenosine + 2 L-Methionine  (cytosol)
   Genes: k141_5_6

50. Glutamyl-tRNA synthetase (GLUTRS), EC 6.1.1.17, 6.1.1.24
   ATP + L-Glutamate + TRNA (Glu) → AMP + L-Glutamyl-tRNA(Glu) + Diphosphate  (cytosol)
   Genes: k141_32_33 or k141_66_13
   KEGG R05578; MetaNetX MNXR100295

51. Glutamyl-tRNA reductase (GLUTRR), EC 1.2.1.70
   L-Glutamyl-tRNA(Glu) + H+ + NADPH → L-Glutamate 1-semialdehyde + NADP+ + TRNA (Glu)  (cytosol)
   KEGG R04109; MetaNetX MNXR100294

52. Glutamate-1-semialdehyde aminotransferase (G1SAT), EC 5.4.3.8
   L-Glutamate 1-semialdehyde ⇌ 5-Amino-4-oxopentanoate  (cytosol)
   Rhea 14265, 14266; KEGG R02272; MetaNetX MNXR99850

53. Porphobilinogen synthase (PPBNGS), EC 4.2.1.24
   2 5-Amino-4-oxopentanoate → 2 H2O + H+ + Porphobilinogen  (cytosol)
   Rhea 24064, 24065; KEGG R00036; MetaNetX MNXR103095

54. O-Phospho-4-hydroxy-L-threonine:2-oxoglutarate aminotransferase (OHPBAT), EC 2.6.1.52
   L-Glutamate + 2-Oxo-3-hydroxy-4-phosphobutanoate ⇌ 2-Oxoglutarate + O-Phospho-4-hydroxy-L-threonine  (cytosol)
   Genes: k141_44_206
   Rhea 16573, 16574; KEGG R05085; MetaNetX MNXR102169

55. 2-succinyl-5-enolpyruvyl-6-hydroxy-3-cyclohexene-1-carboxylate synthase (SEPHCHCS), EC 2.2.1.9
   2-Oxoglutarate + H+ + Isochorismate → 2-succinyl-5-enolpyruvyl-6-hydroxy-3-cyclohexene-1-carboxylate + CO2  (cytosol)
   Genes: k141_6_8
   Rhea 25593, 25594; KEGG R08165; MetaNetX MNXR104329

56. 2-succinyl-6-hydroxy-2,4-cyclohexadiene 1-carboxylate synthase (SHCHCS3), EC 4.2.99.20
   2-succinyl-5-enolpyruvyl-6-hydroxy-3-cyclohexene-1-carboxylate → 2-Succinyl-6-hydroxy-2,4-cyclohexadiene-1-carboxylate + Pyruvate  (cytosol)
   Genes: k141_6_8
   Rhea 25597, 25598; KEGG R08166; MetaNetX MNXR111742

57. 4-Hydroxy-L-threonine synthase (4HTHRS), EC 4.2.3.1
   H2O + O-Phospho-4-hydroxy-L-threonine → 4-Hydroxy-L-threonine + Phosphate  (cytosol)
   Genes: k141_36_27
   Rhea 30659, 30660; KEGG R05086; MetaNetX MNXR95024

58. 4-Hydroxy-L-threonine kinase (4HTHRK), EC 2.7.1
   4-Hydroxy-L-threonine + ATP → ADP + H+ + O-Phospho-4-hydroxy-L-threonine  (cytosol)
   Rhea 28787, 28788; MetaNetX MNXR95023

59. S-adenosylmethione:2-demethylmenaquinone methyltransferase (AMMQT8_2)
   2-Demethylmenaquinone 8 + S-Adenosyl-L-methionine → S-Adenosyl-L-homocysteine + H+ + Menaquinone 8  (cytosol)
   Genes: k141_20_54
   MetaNetX MNXR95823

60. L-aspartate oxidase (ASPO4)
   L-Aspartate + Menaquinone 8 → H+ + Iminoaspartate + Menaquinol 8  (cytosol)
   Genes: k141_8_34
   Rhea 29191, 29192; MetaNetX MNXR96092

61. Quinolinate synthase (QULNS), EC 2.5.1.72
   Dihydroxyacetone phosphate + Iminoaspartate → 2 H2O + Phosphate + Quinolinate  (cytosol)
   Genes: k141_8_14
   Rhea 25888, 25889; KEGG R04292; MetaNetX MNXR103400

62. Nicotinate-nucleotide diphosphorylase (carboxylating) (NNDPR), EC 2.4.2.19
   2 H+ + 5-Phospho-alpha-D-ribose 1-diphosphate + Quinolinate → CO2 + Nicotinate D-ribonucleotide + Diphosphate  (cytosol)
   Genes: k141_33_50
   Rhea 12733, 12734; KEGG R03348; MetaNetX MNXR101980

63. 4-amino-2-methyl-5-phosphomethylpyrimidine synthetase (AMPMS2)
   5-amino-1-(5-phospho-D-ribosyl)imidazole + H2O + NAD+ → 4-Amino-2-methyl-5-phosphomethylpyrimidine + 2 Formate + 3 H+ + NADH  (cytosol)
   Genes: k141_9_19
   MetaNetX MNXR142626

64. Phosphomethylpyrimidine kinase (PMPK), EC 2.7.4.7
   4-Amino-2-methyl-5-phosphomethylpyrimidine + ATP → 2-Methyl-4-amino-5-hydroxymethylpyrimidine diphosphate + ADP  (cytosol)
   Genes: k141_31_92 or k141_44_66
   MetaNetX MNXR143305

65. Aspartate 1-decarboxylase (ASP1DC), EC 4.1.1.11, 4.1.1.15
   L-Aspartate + H+ → Beta-Alanine + CO2  (cytosol)
   Genes: k141_20_115 or k141_3_74
   Rhea 19497, 19498; KEGG R00489; MetaNetX MNXR96077

66. Pantothenate synthase (PANTS), EC 6.3.2.1
   Beta-Alanine + ATP + (R)-Pantoate → AMP + H+ + (R)-Pantothenate + Diphosphate  (cytosol)
   Genes: k141_20_114
   Rhea 10912, 10913; KEGG R02473; MetaNetX MNXR102345

67. Pantothenate kinase (PNTK), EC 2.7.1.33
   ATP + (R)-Pantothenate → D-4'-Phosphopantothenate + ADP + H+  (cytosol)
   Rhea 16373, 16374; KEGG R03018; MetaNetX MNXR103050

68. Phosphopantothenate-cysteine ligase (PPNCL2), EC 6.3.2.5
   D-4'-Phosphopantothenate + CTP + L-Cysteine → N-((R)-4-Phosphopantothenoyl)-L-cysteine + CMP + H+ + Diphosphate  (cytosol)
   Genes: k141_51_20
   Rhea 19397, 19398; KEGG R04231; MetaNetX MNXR103119

69. Phosphopantothenoylcysteine decarboxylase (PPCDC), EC 4.1.1.36
   N-((R)-4-Phosphopantothenoyl)-L-cysteine + H+ → CO2 + Pantetheine 4'-phosphate  (cytosol)
   Genes: k141_51_20
   Rhea 16793, 16794; KEGG R03269; MetaNetX MNXR103098

70. Pantetheine-phosphate adenylyltransferase (PTPATi), EC 2.7.7.3
   ATP + H+ + Pantetheine 4'-phosphate → Dephospho-CoA + Diphosphate  (cytosol)
   Genes: k141_39_31
   Rhea 19801, 19802; KEGG R03035; MetaNetX MNXR95892

71. Dephospho-CoA kinase (DPCOAK), EC 2.7.1.24
   ATP + Dephospho-CoA → ADP + CoA + H+  (cytosol)
   Genes: k141_34_22
   Rhea 18245, 18246; KEGG R00130; MetaNetX MNXR97762

72. L-aspartate oxidase (ASPO3)
   L-Aspartate + Ubiquinone-8 → H+ + Iminoaspartate + Ubiquinol-8  (cytosol)
   Genes: k141_8_34
   Rhea 28683, 28684; MetaNetX MNXR96091

73. L-aspartate oxidase (ASPO5), EC 1.5.99
   L-Aspartate + Fumarate → H+ + Iminoaspartate + Succinate  (cytosol)
   Genes: k141_8_34
   Rhea 30043, 30044; MetaNetX MNXR96093

74. L-aspartate oxidase (ASPO6), EC 1.4.3.16
   L-Aspartate + O2 → Hydrogen peroxide + H+ + Iminoaspartate  (cytosol)
   Genes: k141_8_34
   Rhea 25876, 25877; KEGG R00481; MetaNetX MNXR96094

75. 6-carboxyhexanoate-CoA ligase (CHCOAL), EC 6.2.1.14
   ATP + CoA + Pimelate → AMP + Pimeloyl-CoA + Diphosphate  (cytosol)
   Rhea 14781, 14782; KEGG R03209; MetaNetX MNXR96667

76. 3,4-Dihydroxy-2-butanone-4-phosphate synthase (DB4PS), EC 4.1.99.12
   D-Ribulose 5-phosphate → 3,4-dihydroxy-2-butanone 4-phosphate + Formate  (cytosol)
   Genes: k141_36_43
   KEGG R07281; MetaNetX MNXR97178

77. Riboflavin synthase (RBFSa), EC 2.5.1.78, 2.5.1.9
   4-(1-D-Ribitylamino)-5-aminouracil + 3,4-dihydroxy-2-butanone 4-phosphate → 6,7-Dimethyl-8-(1-D-ribityl)lumazine + 2 H2O + Phosphate  (cytosol)
   Genes: k141_20_68 or k141_32_27 or (k141_20_68 and k141_32_27)
   KEGG R04457; MetaNetX MNXR97501

78. Riboflavin synthase (RBFSb), EC 2.5.1.9
   2 6,7-Dimethyl-8-(1-D-ribityl)lumazine → 4-(1-D-Ribitylamino)-5-aminouracil + Riboflavin C17H20N4O6  (cytosol)
   Genes: k141_20_68 or k141_32_27 or (k141_20_68 and k141_32_27)
   Rhea 20772, 20773; KEGG R00066; MetaNetX MNXR103430

79. Riboflavin kinase (RBFK), EC 2.7.1.26
   ATP + Riboflavin C17H20N4O6 → ADP + FMN C17H19N4O9P + H+  (cytosol)
   Genes: k141_54_79
   Rhea 14357, 14358; KEGG R00549; MetaNetX MNXR103429

80. FMN adenylyltransferase (FMNAT), EC 2.7.7.2
   ATP + FMN C17H19N4O9P + H+ → FAD + Diphosphate  (cytosol)
   Genes: k141_54_79
   Rhea 17237, 17238; KEGG R00161; MetaNetX MNXR95501

81. FMN reductase (FMNRx2), EC 1.5.1.-, 1.5.1.38, 1.5.1.39
   FMN C17H19N4O9P + H+ + NADPH → Reduced FMN + NADP+  (cytosol)
   Genes: k141_22_282 or k141_44_168
   Rhea 21624, 21625; KEGG R05706; MetaNetX MNXR99597

82. 2,3-dihydroxybenzoylserine hydrolase (DHBSH)
   2,3-dihydroxybenzoylserine + H2O → 2,3-Dihydroxybenzoate + L-Serine  (cytosol)
   MetaNetX MNXR97370

83. 2,3-dihydro-2,3-dihydroxybenzoate dehydrogenase (DHBD), EC 1.3.1.28
   2,3-Dihydro-2,3-dihydroxybenzoate + NAD+ ⇌ 2,3-Dihydroxybenzoate + H+ + NADH  (cytosol)
   Genes: k141_14_165 or k141_68_2
   Rhea 23824, 23825; KEGG R01505; MetaNetX MNXR97368

84. 1-Deoxy-D-xylulose kinase (DXYLK), EC 2.7.1
   ATP + 1-deoxy-D-xylulose → ADP + 1-deoxy-D-xylulose 5-phosphate + H+  (cytosol)
   Genes: k141_44_57
   Rhea 27990, 27991; MetaNetX MNXR97832

85. Erythrose 4-phosphate dehydrogenase (E4PD), EC 1.2.1.72
   D-Erythrose 4-phosphate + H2O + NAD+ ⇌ 4-Phospho-D-erythronate + 2 H+ + NADH  (cytosol)
   Genes: k141_20_86
   Rhea 12056, 12057; KEGG R01825; MetaNetX MNXR97842

86. Erythronate 4-phosphate (4per) dehydrogenase (PERD), EC 1.1.1.290
   4-Phospho-D-erythronate + NAD+ ⇌ H+ + NADH + 2-Oxo-3-hydroxy-4-phosphobutanoate  (cytosol)
   Genes: k141_33_64 or k141_35_101
   Rhea 18829, 18830; KEGG R04210; MetaNetX MNXR102495

87. GDP diphosphokinase (GDPDPK), EC 2.7.6.5
   ATP + GDP → AMP + H+ + Guanosine 3',5'-bis(diphosphate)  (cytosol)
   Genes: k141_22_128 or k141_45_105
   Rhea 28098, 28099; MetaNetX MNXR100088

88. Guanosine-3',5'-bis(diphosphate) 3'-diphosphatase (PPGPPDP), EC 3.1.7.2
   H2O + Guanosine 3',5'-bis(diphosphate) → GDP + Diphosphate  (cytosol)
   Genes: k141_20_161 or k141_45_105
   Rhea 14253, 14254; KEGG R00336; MetaNetX MNXR103109

89. Glutathione oxidoreductase (GTHOr), EC 1.8.1.7
   Oxidized glutathione + H+ + NADPH ⇌ 2 Reduced glutathione + NADP+  (cytosol)
   Genes: k141_36_59 or k141_67_22
   Rhea 11740, 11741; KEGG R00115; MetaNetX MNXR100098

90. GTP cyclohydrolase I (GTPCI), EC 3.5.4.16
   GTP + H2O → 2-Amino-4-hydroxy-6-(erythro-1,2,3-trihydroxypropyl)dihydropteridine triphosphate + Formate + H+  (cytosol)
   Genes: k141_65_15
   Rhea 17473, 17474; KEGG R00424; MetaNetX MNXR100453

91. Dihydroneopterin triphosphate pyrophosphatase (DNTPPA), EC 3.6.1.67
   2-Amino-4-hydroxy-6-(erythro-1,2,3-trihydroxypropyl)dihydropteridine triphosphate + H2O → Dihydroneopterin monophosphate + H+ + Diphosphate  (cytosol)
   Genes: k141_4_10 or k141_54_113 or k141_77_16
   Rhea 25302, 25303; KEGG R04638; MetaNetX MNXR97680

92. Dihydroneopterin monophosphate dephosphorylase (DNMPPA), EC 3.6.1.-
   Dihydroneopterin monophosphate + H2O → Dihydroneopterin + Phosphate  (cytosol)
   Genes: k141_4_10 or k141_71_73 or k141_77_16
   Rhea 25306, 25307; KEGG R04621; MetaNetX MNXR126238

93. Dihydroneopterin aldolase reversible (DHNPA2r), EC 4.1.2.25
   Dihydroneopterin ⇌ 6-hydroxymethyl dihydropterin + Glycolaldehyde  (cytosol)
   Genes: k141_14_12 or k141_33_127
   Rhea 10540, 10541; KEGG R03504; MetaNetX MNXR125603

94. 6-hydroxymethyl-dihydropterin pyrophosphokinase (HPPK2), EC 2.7.6.3
   6-hydroxymethyl dihydropterin + ATP → 6-hydroxymethyl-dihydropterin pyrophosphate + AMP + H+  (cytosol)
   Genes: k141_8_87
   Rhea 11412, 11413; KEGG R03503; MetaNetX MNXR100694

95. GTP cyclohydrolase II (25drapp) (GTPCII2), EC 3.5.4.25
   GTP + 3 H2O → 2,5-Diamino-6-(ribosylamino)-4-(3H)-pyrimidinone 5'-phosphate + Formate + 2 H+ + Diphosphate  (cytosol)
   Genes: k141_36_43
   Rhea 23704, 23705; KEGG R00425; MetaNetX MNXR100455

96. Diaminohydroxyphosphoribosylaminopryrimidine deaminase (25drapp) (DHPPDA2), EC 3.5.4.26
   2,5-Diamino-6-(ribosylamino)-4-(3H)-pyrimidinone 5'-phosphate + H2O + H+ → 5-Amino-6-(5'-phosphoribosylamino)uracil + Ammonium  (cytosol)
   Genes: k141_71_96
   Rhea 21868, 21869; KEGG R03459; MetaNetX MNXR97435

97. 5-amino-6-(5-phosphoribosylamino)uracil reductase (APRAUR), EC 1.1.1.193
   5-Amino-6-(5'-phosphoribosylamino)uracil + H+ + NADPH → 5-Amino-6-(5'-phosphoribitylamino)uracil + NADP+  (cytosol)
   Genes: k141_71_96
   Rhea 17845, 17846; KEGG R03458; MetaNetX MNXR95898

98. Pyrimidine phosphatase (PMDPHT), EC 3.1.3.-, 3.1.3.104
   5-Amino-6-(5'-phosphoribitylamino)uracil + H2O → 4-(1-D-Ribitylamino)-5-aminouracil + Phosphate  (cytosol)
   Genes: k141_20_32 or (k141_20_68 and k141_32_27)
   Rhea 25197, 25198; KEGG R07280; MetaNetX MNXR96145

99. GTP diphosphokinase (GTPDPK), EC 2.7.6.5
   ATP + GTP → AMP + Guanosine 3'-diphosphate 5'-triphosphate + H+  (cytosol)
   Genes: k141_22_128 or k141_45_105
   Rhea 22088, 22089; KEGG R00429; MetaNetX MNXR100457

100. Guanosine 3'-diphosphate 5'-triphosphate 3'-diphosphatase (GDPTPDP), EC 3.1.7.2
   Guanosine 3'-diphosphate 5'-triphosphate + H2O → GTP + Diphosphate  (cytosol)
   Genes: k141_20_161 or k141_45_105
   Rhea 33055, 33056; MetaNetX MNXR100094

101. Hydroxyethylthiazole kinase (HETZK), EC 2.7.1.50
   4-Methyl-5-(2-hydroxyethyl)-thiazole + ATP → 4-Methyl-5-(2-phosphoethyl)-thiazole + ADP + H+  (cytosol)
   Genes: k141_75_20 or k141_9_17
   Rhea 24212, 24213; KEGG R04448; MetaNetX MNXR100611

102. Hydroxymethylpyrimidine kinase (ATP) (HMPK1), EC 2.7.1.49
   4-Amino-5-hydroxymethyl-2-methylpyrimidine + ATP → 4-Amino-2-methyl-5-phosphomethylpyrimidine + ADP + H+  (cytosol)
   Genes: k141_44_66
   MetaNetX MNXR143164

103. Isochorismate synthase (ICHORS), EC 5.4.4.2
   Chorismate ⇌ Isochorismate  (cytosol)
   Genes: k141_6_7 or k141_6_8
   Rhea 18985, 18986; KEGG R01717; MetaNetX MNXR100784

104. Isochorismatase (ICHORT), EC 3.3.2.1
   H2O + Isochorismate → 2,3-Dihydro-2,3-dihydroxybenzoate + Pyruvate  (cytosol)
   Rhea 11112, 11113; KEGG R03037; MetaNetX MNXR100785

105. 3-methyl-2-oxobutanoate hydroxymethyltransferase (MOHMT), EC 2.1.2.11
   3-Methyl-2-oxobutanoate + H2O + 5,10-Methylenetetrahydrofolate → 2-Dehydropantoate + 5,6,7,8-Tetrahydrofolate  (cytosol)
   Genes: k141_22_131
   Rhea 11824, 11825; KEGG R01226; MetaNetX MNXR101702

106. 2-dehydropantoate 2-reductase (DPR), EC 1.1.1.169
   2-Dehydropantoate + H+ + NADPH → NADP+ + (R)-Pantoate  (cytosol)
   Genes: k141_14_61
   Rhea 16233, 16234; KEGG R02472; MetaNetX MNXR97779

107. NAD diphosphatase (NADDP), EC 3.6.1.22, 3.6.1.9
   H2O + NAD+ → AMP + 2 H+ + NMN  (cytosol)
   Genes: k141_33_39 or k141_64_53 or k141_8_132
   Rhea 11800, 11801; KEGG R00103; MetaNetX MNXR101861

108. Nicotinamide-nucleotide adenylyltransferase (NMNAT), EC 2.7.7.1, 2.7.7.18
   ATP + H+ + NMN → NAD+ + Diphosphate  (cytosol)
   Genes: k141_14_108
   Rhea 21360, 21361; KEGG R00137; MetaNetX MNXR95841

109. Nicotinamide-nucleotide amidase (NMNDA), EC 3.5.1.42
   H2O + NMN → Ammonium + Nicotinate D-ribonucleotide  (cytosol)
   Genes: k141_64_79
   Rhea 12400, 12401; KEGG R02322; MetaNetX MNXR101969

110. NAD kinase (NADK), EC 2.7.1.23
   ATP + NAD+ → ADP + H+ + NADP+  (cytosol)
   Genes: k141_65_1
   Rhea 18629, 18630; KEGG R00104; MetaNetX MNXR101882

111. NAD nucleosidase (NADN), EC 3.2.2.5, 3.2.2.6, 3.5.1.-
   H2O + NAD+ → ADPribose + H+ + Nicotinamide  (cytosol)
   Rhea 16301, 16302; KEGG R00102; MetaNetX MNXR101888

112. Nicotinamidase (NNAM), EC 3.5.1.19
   H2O + Nicotinamide → Nicotinate + Ammonium  (cytosol)
   Genes: k141_65_6
   Rhea 14545, 14546; KEGG R01268; MetaNetX MNXR101977

113. NAD synthase (nh3) (NADS1), EC 6.3.1.5, 6.3.5.1
   ATP + Deamino-NAD+ + Ammonium → AMP + H+ + NAD+ + Diphosphate  (cytosol)
   Genes: k141_43_218
   Rhea 21188, 21189; KEGG R00189; MetaNetX MNXR101897

114. Tyrosine lyase (TYRL), EC 4.1.99.19
   S-Adenosyl-L-methionine + NADPH + L-Tyrosine → P-Cresol + 5'-Deoxyadenosine + Dehydroglycine + H+ + L-Methionine + NADP+  (cytosol)
   Genes: k141_9_18
   Rhea 26361, 26362; MetaNetX MNXR104993

115. Uroporphyrinogen-III synthase (UPP3S), EC 4.2.1.75
   Hydroxymethylbilane → H2O + Uroporphyrinogen III  (cytosol)
   Rhea 18965, 18966; KEGG R03165; MetaNetX MNXR105139

116. Uroporphyrinogen methyltransferase (UPP3MT), EC 2.1.1.107
   2 S-Adenosyl-L-methionine + Uroporphyrinogen III → 2 S-Adenosyl-L-homocysteine + Dihydrosirohydrochlorin + H+  (cytosol)
   Genes: k141_36_11
   Rhea 32459, 32460; KEGG R03194; MetaNetX MNXR105137

117. Sirohydrochlorin dehydrogenase (NAD) (SHCHD2), EC 1.3.1.76
   Dihydrosirohydrochlorin + NAD+ → H+ + NADH + Sirohydrochlorin  (cytosol)
   Genes: k141_36_11
   Rhea 15613, 15614; KEGG R03947; MetaNetX MNXR104373

118. Sirohydrochlorin ferrochelatase (SHCHF), EC 4.99.1.4
   Fe2+ + Sirohydrochlorin → 3 H+ + Siroheme  (cytosol)
   Genes: k141_36_11
   Rhea 24360, 24361; KEGG R02864; MetaNetX MNXR104375

119. Uroporphyrinogen decarboxylase (uroporphyrinogen III) (UPPDC1), EC 4.1.1.37
   4 H+ + Uroporphyrinogen III → 4 CO2 + Coproporphyrinogen III  (cytosol)
   Genes: k141_28_23
   Rhea 19865, 19866; KEGG R03197; MetaNetX MNXR105140

120. Coproporphyrinogen oxidase (O2 required) (CPPPGO), EC 1.3.3.3
   Coproporphyrinogen III + 2 H+ + O2 → 2 CO2 + 2 H2O + Protoporphyrinogen IX  (cytosol)
   Genes: k141_65_49
   Rhea 18257, 18258; KEGG R03220; MetaNetX MNXR96880

121. Protoporphyrinogen oxidase (aerobic) (PPPGO), EC 1.3.3.4
   1.5 O2 + Protoporphyrinogen IX → 3 H2O + Protoporphyrin  (cytosol)
   Genes: k141_71_97
   MetaNetX MNXR103128

122. Ferrochelatase (FCLT), EC 4.99.1.1
   Fe2+ + Protoporphyrin → 2 H+ + Protoheme  (cytosol)
   Rhea 22584, 22585; KEGG R00310; MetaNetX MNXR99471

123. Oxygen Independent coproporphyrinogen-III oxidase (CPPPGO2), EC 1.3.98.3, 1.3.99.22
   2 S-Adenosyl-L-methionine + Coproporphyrinogen III → 2 CO2 + 2 5'-Deoxyadenosine + 2 L-Methionine + Protoporphyrinogen IX  (cytosol)
   Genes: k141_65_49
   Rhea 15425, 15426; KEGG R06895; MetaNetX MNXR96881

Genes: k141_36_27, k141_11_22, k141_44_85, k141_53_18, k141_53_17, k141_44_162, k141_5_6, k141_20_54, k141_9_19, k141_5_5, k141_64_24, k141_71_96, k141_20_115, k141_3_74, k141_8_34, k141_75_21, k141_9_56, k141_65_49, k141_36_43, k141_5_2, k141_14_165, k141_68_2, k141_14_84, k141_14_85, k141_51_14, k141_14_104, k141_6_9, k141_6_6, k141_14_12, k141_33_127, k141_71_50, k141_14_74, k141_8_124, k141_14_70, k141_20_154, k141_4_10, k141_71_73, k141_77_16, k141_54_113, k141_34_22, k141_14_61, k141_14_116, k141_45_48, k141_44_57, k141_20_86, k141_54_79, k141_22_282, k141_44_168, k141_22_128, k141_45_105, k141_20_161, k141_32_33, k141_66_13, k141_71_93, k141_36_59, k141_67_22, k141_65_15, k141_75_20, k141_9_17, k141_44_66, k141_8_87, k141_6_7, k141_6_8, k141_54_92, k141_77_101, k141_65_7, k141_22_131, k141_33_39, k141_64_53, k141_8_132, k141_65_1, k141_43_218, k141_14_108, k141_64_79, k141_65_6, k141_33_50, k141_44_206, k141_20_114, k141_33_66, k141_20_220, k141_65_2, k141_33_64, k141_35_101, k141_20_32, k141_20_68, k141_32_27, k141_31_92, k141_51_20, k141_71_97, k141_39_31, k141_8_14, k141_36_11, k141_54_249, k141_8_13, k141_35_189, k141_9_18, k141_9_22, k141_9_21, k141_9_16, k141_77_172, k141_28_23